Carbohydrates and related molecules in an organism or community that the file does not name
Subsystem of SRR9275479.asm1 (Gibbons-Lab/2021_microbiome_course_data), a genome-scale metabolic model of an organism or community that the file does not name. It holds 6 reactions and 4 genes.
The model file names no subsystems; reactions are grouped by the subsystem or pathway that their identifiers have in BiGG, VMH, KEGG or MetaCyc, so a group may be only a fragment of its pathway.

- Starch → Dextrin in the extracellular space. Alpha amylase (EC 3.2.1.1), encoded by k141_4_1.
- L-Arabinose + H+ + Nicotinamide adenine dinucleotide phosphate - reduced ⇌ L Arabinitol + Nicotinamide adenine dinucleotide phosphate in the cytosol. Arabinose reductase (EC 1.1.1.2, 1.1.1.21), encoded by k141_31_203.
- ATP + D Gluconate ⇌ 6-Phospho-D-gluconate + ADP + H+ in the cytosol. Gluconokinase (EC 2.7.1.12), no gene assigned.
- 2-Methylcitrate ⇌ Methylisocitrate in the cytosol. Methyl cis aconitase, no gene assigned.
- Dextrin + 2 H2O → 2 D-Glucose in the cytosol. Maltodextrin glucosidase  dextrin, encoded by k141_18_3.
- H+ + L-tartrate → CO2 + (R)-Glycerate in the cytosol. Tartrate decarboxylase (EC 4.1.1.73), encoded by k141_26_3.